G_Glycerophospholipid metabolism in an organism or community that the file does not name
Subsystem of nies144 (asaldivar93/haematococcus_lacustris), a genome-scale metabolic model of an organism or community that the file does not name. It holds 56 reactions and 6 genes.

1. 1-acylglycerophosphoethanolamine O-acyltransferase (18:0/18:1(9Z)) (1AGPEAT1801819Z)
   1-Acyl-sn-glycero-3-phosphoethanolamine (18:0) + (9Z)-octadecenoyl-coa → CoA + phosphatidylethanolamine (18:0/18:1(9Z))  (cytoplasm)
   Genes: GFH11347.1

2. 1-acylglycerophosphoethanolamine O-acyltransferase (18:0/18:2(9Z,12Z)) (1AGPEAT1801829Z12Z)
   1-Acyl-sn-glycero-3-phosphoethanolamine (18:0) + linoleic coenzyme A → CoA + phosphatidylethanolamine (18:0/18:2(9Z,12Z))  (cytoplasm)
   Genes: GFH11347.1

3. 1-acylglycerophosphoethanolamine O-acyltransferase (18:0/18:3(5Z,12Z,15Z)) (1AGPEAT1801835Z9Z12Z)
   1-Acyl-sn-glycero-3-phosphoethanolamine (18:0) + pinolenyl-coa → CoA + phosphatidylethanolamine (18:0/18:3(5Z,9Z,12Z))  (cytoplasm)
   Genes: GFH11347.1

4. 1-acylglycerophosphoethanolamine O-acyltransferase (18:0/18:4(5Z,9Z,12Z,15Z)) (1AGPEAT1801845Z9Z12Z15Z)
   1-Acyl-sn-glycero-3-phosphoethanolamine (18:0) + coniferonyl-coa → CoA + phosphatidylethanolamine (18:0/18:4(5Z,9Z,12Z,15Z))  (cytoplasm)
   Genes: GFH11347.1

5. 1-acylglycerophosphoethanolamine O-acyltransferase (18:1(11Z)/18:1(9Z)) (1AGPEAT18111Z1819Z)
   1-Acyl-sn-glycero-3-phosphoethanolamine (18:1(11Z)) + (9Z)-octadecenoyl-coa → CoA + phosphatidylethanolamine (18:1(11Z)/18:1(9Z))  (cytoplasm)
   Genes: GFH11347.1

6. 1-acylglycerophosphoethanolamine O-acyltransferase (18:1(11Z)/18:2(9Z,12Z)) (1AGPEAT18111Z1829Z12Z)
   1-Acyl-sn-glycero-3-phosphoethanolamine (18:1(11Z)) + linoleic coenzyme A → CoA + phosphatidylethanolamine (18:1(11Z)/18:2(9Z,12Z))  (cytoplasm)
   Genes: GFH11347.1

7. 1-acylglycerophosphoethanolamine O-acyltransferase (18:1(11Z)/18:3(5Z,12Z,15Z)) (1AGPEAT18111Z1835Z9Z12Z)
   1-Acyl-sn-glycero-3-phosphoethanolamine (18:1(11Z)) + pinolenyl-coa → CoA + phosphatidylethanolamine (18:1(11Z)/18:3(5Z,9Z,12Z))  (cytoplasm)
   Genes: GFH11347.1

8. 1-acylglycerophosphoethanolamine O-acyltransferase (18:1(11Z)/18:4(5Z,9Z,12Z,15Z)) (1AGPEAT18111Z1845Z9Z12Z15Z)
   1-Acyl-sn-glycero-3-phosphoethanolamine (18:1(11Z)) + coniferonyl-coa → CoA + phosphatidylethanolamine (18:1(11Z)/18:4(5Z,9Z,12Z,15Z))  (cytoplasm)
   Genes: GFH11347.1

9. 1-acylglycerophosphoethanolamine O-acyltransferase (18:1(9Z)/18:1(9Z)) (1AGPEAT1819Z1819Z)
   1-Acyl-sn-glycero-3-phosphoethanolamine (18:1(9Z)) + (9Z)-octadecenoyl-coa → CoA + phosphatidylethanolamine (18:1(9Z)/18:1(9Z))  (cytoplasm)
   Genes: GFH11347.1

10. 1-acylglycerophosphoethanolamine O-acyltransferase (18:1(9Z)/18:2(9Z,12Z)) (1AGPEAT1819Z1829Z12Z)
   1-Acyl-sn-glycero-3-phosphoethanolamine (18:1(9Z)) + linoleic coenzyme A → CoA + phosphatidylethanolamine (18:1(9Z)/18:2(9Z,12Z))  (cytoplasm)
   Genes: GFH11347.1

11. 1-acylglycerophosphoethanolamine O-acyltransferase (18:1(9Z)/18:3(5Z,12Z,15Z)) (1AGPEAT1819Z1835Z9Z12Z)
   1-Acyl-sn-glycero-3-phosphoethanolamine (18:1(9Z)) + pinolenyl-coa → CoA + phosphatidylethanolamine (18:1(9Z)/18:3(5Z,9Z,12Z))  (cytoplasm)
   Genes: GFH11347.1

12. 1-acylglycerophosphoethanolamine O-acyltransferase (18:1(9Z)/18:4(5Z,9Z,12Z,15Z)) (1AGPEAT1819Z1845Z9Z12Z15Z)
   1-Acyl-sn-glycero-3-phosphoethanolamine (18:1(9Z)) + coniferonyl-coa → CoA + phosphatidylethanolamine (18:1(9Z)/18:4(5Z,9Z,12Z,15Z))  (cytoplasm)
   Genes: GFH11347.1

13. 1-acylglycerophosphoethanolamine O-acyltransferase (18:2(9Z,12Z)/18:3(5Z,12Z,15Z)) (1AGPEAT1829Z12Z1835Z9Z12Z)
   1-Acyl-sn-glycero-3-phosphoethanolamine (18:2(9Z,12Z)) + pinolenyl-coa → CoA + phosphatidylethanolamine (18:2(9Z,12Z)/18:3(5Z,9Z,12Z))  (cytoplasm)
   Genes: GFH11347.1

14. glycerol-3-phosphate dehydrogenase (NAD) (G3PD1), EC 1.1.1.8, 1.1.1.94
   Dihydroxyacetone phosphate + H+ + NADH ⇌ Glycerol 3-phosphate + NAD+  (chloroplast)
   Genes: GFH10657.1

15. phosphatidylglycerolphosphate synthase (18:1(11Z)/16:0), chloroplast (PGPS18111Z160h)
   CDP-1-(9Z)-octadecenoyl,2-hexadecanoyl-sn-glycerol + Glycerol 3-phosphate → CMP + Phosphatidylglycerophosphate (1-(11Z)-octadecenoyl,2-hexadecanoyl, 18:1(11Z)/16:0)  (chloroplast)

16. phosphatidylglycerolphosphate synthase (18:1(9Z)/16:0), chloroplast (PGPS1819Z160h)
   CDP-1-(11Z)-octadecenoyl,2-hexadecanoyl-sn-glycerol + Glycerol 3-phosphate → CMP + Phosphatidylglycerophosphate (1-(9Z)-octadecenoyl,2-hexadecanoyl, 18:1(9Z)/16:0)  (chloroplast)

17. lysophospholipase (18:0) (LPLPS1AGPE180)
   1-Acyl-sn-glycero-3-phosphoethanolamine (18:0) + H2O → sn-Glycero-3-phosphoethanolamine + H+ + octadecanoate (n-C18:0)  (cytoplasm)
   Genes: GFH31164.1

18. glycerophosphodiester phosphodiesterase (GPDDA2), EC 3.1.4.2, 3.1.4.46
   sn-Glycero-3-phosphoethanolamine + H2O → Ethanolamine + Glycerol 3-phosphate + H+  (cytoplasm)
   Genes: GFH14789.1

19. ethanolamine kinase (ETHAK), EC 2.7.1.82
   ATP + Ethanolamine → ADP + Ethanolamine phosphate + H+  (cytoplasm)

20. phosphatidylglycerolphosphate synthase (18:1(11Z)/16:0) (PGPS18111Z160)
   CDP-1-(9Z)-octadecenoyl,2-hexadecanoyl-sn-glycerol + Glycerol 3-phosphate → CMP + Phosphatidylglycerophosphate (1-(11Z)-octadecenoyl,2-hexadecanoyl, 18:1(11Z)/16:0)  (cytoplasm)

21. phosphatidylglycerolphosphate synthase (18:1(9Z)/16:0) (PGPS1819Z160)
   CDP-1-(11Z)-octadecenoyl,2-hexadecanoyl-sn-glycerol + Glycerol 3-phosphate → CMP + Phosphatidylglycerophosphate (1-(9Z)-octadecenoyl,2-hexadecanoyl, 18:1(9Z)/16:0)  (cytoplasm)

22. lysophospholipase (18:1(11Z)) (LPLPS1AGPE18111Z)
   1-Acyl-sn-glycero-3-phosphoethanolamine (18:1(11Z)) + H2O → sn-Glycero-3-phosphoethanolamine + H+ + octadecenoate (18:1(11Z))  (cytoplasm)
   Genes: GFH31164.1

23. lysophospholipase (18:1(9Z)) (LPLPS1AGPE1819Z)
   1-Acyl-sn-glycero-3-phosphoethanolamine (18:1(9Z)) + H2O → sn-Glycero-3-phosphoethanolamine + H+ + octadecenoate (18:1(9Z))  (cytoplasm)
   Genes: GFH31164.1

24. lysophospholipase (18:2(9Z,12Z)) (LPLPS1AGPE1829Z12Z)
   1-Acyl-sn-glycero-3-phosphoethanolamine (18:2(9Z,12Z)) + H2O → sn-Glycero-3-phosphoethanolamine + H+ + linoleic acid (all cis C18:2) n-6  (cytoplasm)
   Genes: GFH31164.1

25. phosphatidylglycerol palmitate-delta3t-desaturase (18:1(11Z)/16:1(3E)) (PGD3TDS18111Z1613E)
   2 Reduced ferredoxin + 2 H+ + O2 + Phosphatidylglycerol (1-(11Z)-octadecenoyl,2-hexadecanoyl, 18:1(11Z)/16:0) → 2 Oxidized ferredoxin + 2 H2O + Phosphatidylglycerol (1-(11Z)-octadecenoyl,2-(3E)-hexadecenoyl, 18:1(11Z)/16:1(3E))  (chloroplast)

26. phosphatidylglycerol palmitate-delta3t-desaturase (18:1(9Z)/16:1(3E)) (PGD3TDS1819Z1613E)
   2 Reduced ferredoxin + 2 H+ + O2 + Phosphatidylglycerol (1-(9Z)-octadecenoyl,2-hexadecanoyl, 18:1(9Z)/16:0) → 2 Oxidized ferredoxin + 2 H2O + Phosphatidylglycerol (1-(9Z)-octadecenoyl,2-(3E)-hexadecenoyl, 18:1(9Z)/16:1(3E))  (chloroplast)

27. omega-6 desaturase (18:2(9Z,12Z)/16:0) (PG) (PGW6DS1829Z12Z160)
   2 Reduced ferredoxin + 2 H+ + O2 + Phosphatidylglycerol (1-(9Z)-octadecenoyl,2-hexadecanoyl, 18:1(9Z)/16:0) → 2 Oxidized ferredoxin + 2 H2O + Phosphatidylglycerol (1-(9Z,12Z)-octadecadienoyl,2-hexadecanoyl, 18:2(9Z,12Z)/16:0)  (chloroplast)
   Genes: GFH14871.1

28. phosphatidylglycerol palmitate-delta3t-desaturase (18:2(9Z,12Z)/16:1(3E)) (PGD3TDS1829Z12Z1613E)
   2 Reduced ferredoxin + 4 H+ + O2 + Phosphatidylglycerol (1-(9Z,12Z)-octadecadienoyl,2-hexadecanoyl, 18:2(9Z,12Z)/16:0) → 2 Oxidized ferredoxin + 2 H2O + Phosphatidylglycerol (1-(9Z,12Z)-octadecadienoyl,2-(3E)-hexadecenoyl, 18:2(9Z,12Z)/16:1(3E))  (chloroplast)

29. omega-3 desaturase (18:3(9Z,12Z,15Z)/16:0) (PG) (PGW3DS1839Z12Z15Z160)
   2 Reduced ferredoxin + 2 H+ + O2 + Phosphatidylglycerol (1-(9Z,12Z)-octadecadienoyl,2-hexadecanoyl, 18:2(9Z,12Z)/16:0) → 2 Oxidized ferredoxin + 2 H2O + Phosphatidylglycerol (1-(9Z,12Z,15Z)-octadecatrienoyl,2-hexadecanoyl, 18:3(9Z,12Z,15Z)/16:0)  (chloroplast)
   Genes: GFH14871.1

30. phosphatidylglycerol palmitate-delta3t-desaturase (18:3(9Z,12Z,15Z)/16:1(3E)) (PGD3TDS1839Z12Z15Z1613E)
   2 Reduced ferredoxin + 6 H+ + O2 + Phosphatidylglycerol (1-(9Z,12Z,15Z)-octadecatrienoyl,2-hexadecanoyl, 18:3(9Z,12Z,15Z)/16:0) → 2 Oxidized ferredoxin + 2 H2O + Phosphatidylglycerol (1-(9Z,12Z,15Z)-octadecatrienoyl,2-(3E)-hexadecenoyl, 18:3(9Z,12Z,15Z)/16:1(3E))  (chloroplast)

31. serine decarboxylase (SERDC), EC 4.1.1
   H+ + L-Serine → CO2 + Ethanolamine  (cytoplasm)
   Genes: GFH25205.1

32. phosphatidyl-N-methylethanolamine N-methyltransferase (18:0/18:1(9z)) (pmemt1801819z)
   S-Adenosyl-L-methionine + 1-Phosphatidyl-N-methylethanolamine (18:0/18:1(9Z)) → S-Adenosyl-L-homocysteine + H+ + Phosphatidyl-N-dimethylethanolamine (18:0/18:1(9Z))  (cytoplasm)

33. phosphatidyl-N-dimethylethanolamine N-methyltransferase (18:0/18:1(9z)) (pdemt1801819z)
   S-Adenosyl-L-methionine + Phosphatidyl-N-dimethylethanolamine (18:0/18:1(9Z)) → S-Adenosyl-L-homocysteine + H+ + Phosphatidylcholine (18:0/18:1(9Z))  (cytoplasm)

34. phosphatidyl-N-methylethanolamine N-methyltransferase (18:0/18:2(9z,12z)) (pmemt1801829z12z)
   S-Adenosyl-L-methionine + 1-Phosphatidyl-N-methylethanolamine (18:0/18:2(9Z,12Z)) → S-Adenosyl-L-homocysteine + H+ + Phosphatidyl-N-dimethylethanolamine (18:0/18:2(9Z,12Z))  (cytoplasm)

35. phosphatidyl-N-dimethylethanolamine N-methyltransferase (18:0/18:2(9z,12z)) (pdemt1801829z12z)
   S-Adenosyl-L-methionine + Phosphatidyl-N-dimethylethanolamine (18:0/18:2(9Z,12Z)) → S-Adenosyl-L-homocysteine + H+ + Phosphatidylcholine (18:0/18:2(9Z,12Z))  (cytoplasm)

36. phosphatidyl-N-methylethanolamine N-methyltransferase (18:0/18:3(5z,12z,15z)) (pmemt1801835z9z12z)
   S-Adenosyl-L-methionine + 1-Phosphatidyl-N-methylethanolamine (18:0/18:3(5Z,9Z,12Z)) → S-Adenosyl-L-homocysteine + H+ + Phosphatidyl-N-dimethylethanolamine (18:0/18:3(5Z,9Z,12Z))  (cytoplasm)

37. phosphatidyl-N-dimethylethanolamine N-methyltransferase (18:0/18:3(5z,12z,15z)) (pdemt1801835z9z12z)
   S-Adenosyl-L-methionine + Phosphatidyl-N-dimethylethanolamine (18:0/18:3(5Z,9Z,12Z)) → S-Adenosyl-L-homocysteine + H+ + Phosphatidylcholine (18:0/18:3(5Z,9Z,12Z))  (cytoplasm)

38. phosphatidyl-N-methylethanolamine N-methyltransferase (18:0/18:4(5z,9z,12z,15z)) (pmemt1801845z9z12z15z)
   S-Adenosyl-L-methionine + 1-Phosphatidyl-N-methylethanolamine (18:0/18:4(5Z,9Z,12Z,15Z)) → S-Adenosyl-L-homocysteine + H+ + Phosphatidyl-N-dimethylethanolamine (18:0/18:4(5Z,9Z,12Z,15Z))  (cytoplasm)

39. phosphatidyl-N-dimethylethanolamine N-methyltransferase (18:0/18:4(5z,9z,12z,15z)) (pdemt1801845z9z12z15z)
   S-Adenosyl-L-methionine + Phosphatidyl-N-dimethylethanolamine (18:0/18:4(5Z,9Z,12Z,15Z)) → S-Adenosyl-L-homocysteine + H+ + Phosphatidylcholine (18:0/18:4(5Z,9Z,12Z,15Z))  (cytoplasm)

40. phosphatidyl-N-methylethanolamine N-methyltransferase (18:1(11z)/18:1(9z)) (pmemt18111z1819z)
   S-Adenosyl-L-methionine + 1-Phosphatidyl-N-methylethanolamine (18:1(11Z)/18:1(9Z)) → S-Adenosyl-L-homocysteine + H+ + Phosphatidyl-N-dimethylethanolamine (18:1(11Z)/18:1(9Z))  (cytoplasm)

41. phosphatidyl-N-dimethylethanolamine N-methyltransferase (18:1(11z)/18:1(9z)) (pdemt18111z1819z)
   S-Adenosyl-L-methionine + Phosphatidyl-N-dimethylethanolamine (18:1(11Z)/18:1(9Z)) → S-Adenosyl-L-homocysteine + H+ + Phosphatidylcholine (18:1(11Z)/18:1(9Z))  (cytoplasm)

42. phosphatidyl-N-methylethanolamine N-methyltransferase (18:1(11z)/18:2(9z,12z)) (pmemt18111z1829z12z)
   S-Adenosyl-L-methionine + 1-Phosphatidyl-N-methylethanolamine (18:1(11Z)/18:2(9Z,12Z)) → S-Adenosyl-L-homocysteine + H+ + Phosphatidyl-N-dimethylethanolamine (18:1(11Z)/18:2(9Z,12Z))  (cytoplasm)

43. phosphatidyl-N-dimethylethanolamine N-methyltransferase (18:1(11z)/18:2(9z,12z)) (pdemt18111z1829z12z)
   S-Adenosyl-L-methionine + Phosphatidyl-N-dimethylethanolamine (18:1(11Z)/18:2(9Z,12Z)) → S-Adenosyl-L-homocysteine + H+ + Phosphatidylcholine (18:1(11Z)/18:2(9Z,12Z))  (cytoplasm)

44. phosphatidyl-N-methylethanolamine N-methyltransferase (18:1(11z)/18:3(5z,12z,15z)) (pmemt18111z1835z9z12z)
   S-Adenosyl-L-methionine + 1-Phosphatidyl-N-methylethanolamine (18:1(11Z)/18:3(5Z,9Z,12Z)) → S-Adenosyl-L-homocysteine + H+ + Phosphatidyl-N-dimethylethanolamine (18:1(11Z)/18:3(5Z,9Z,12Z))  (cytoplasm)

45. phosphatidyl-N-dimethylethanolamine N-methyltransferase (18:1(11z)/18:3(5z,12z,15z)) (pdemt18111z1835z9z12z)
   S-Adenosyl-L-methionine + Phosphatidyl-N-dimethylethanolamine (18:1(11Z)/18:3(5Z,9Z,12Z)) → S-Adenosyl-L-homocysteine + H+ + Phosphatidylcholine (18:1(11Z)/18:3(5Z,9Z,12Z))  (cytoplasm)

46. phosphatidyl-N-methylethanolamine N-methyltransferase (18:1(11z)/18:4(5z,9z,12z,15z)) (pmemt18111z1845z9z12z15z)
   S-Adenosyl-L-methionine + 1-Phosphatidyl-N-methylethanolamine (18:1(11Z)/18:4(5Z,9Z,12Z,15Z)) → S-Adenosyl-L-homocysteine + H+ + Phosphatidyl-N-dimethylethanolamine (18:1(11Z)/18:4(5Z,9Z,12Z,15Z))  (cytoplasm)

47. phosphatidyl-N-dimethylethanolamine N-methyltransferase (18:1(11z)/18:4(5z,9z,12z,15z)) (pdemt18111z1845z9z12z15z)
   S-Adenosyl-L-methionine + Phosphatidyl-N-dimethylethanolamine (18:1(11Z)/18:4(5Z,9Z,12Z,15Z)) → S-Adenosyl-L-homocysteine + H+ + Phosphatidylcholine (18:1(11Z)/18:4(5Z,9Z,12Z,15Z))  (cytoplasm)

48. phosphatidyl-N-methylethanolamine N-methyltransferase (18:1(9z)/18:1(9z)) (pmemt1819z1819z)
   S-Adenosyl-L-methionine + 1-Phosphatidyl-N-methylethanolamine (18:1(9Z)/18:1(9Z)) → S-Adenosyl-L-homocysteine + H+ + Phosphatidyl-N-dimethylethanolamine (18:1(9Z)/18:1(9Z))  (cytoplasm)

49. phosphatidyl-N-dimethylethanolamine N-methyltransferase (18:1(9z)/18:1(9z)) (pdemt1819z1819z)
   S-Adenosyl-L-methionine + Phosphatidyl-N-dimethylethanolamine (18:1(9Z)/18:1(9Z)) → S-Adenosyl-L-homocysteine + H+ + Phosphatidylcholine (18:1(9Z)/18:1(9Z))  (cytoplasm)

50. phosphatidyl-N-methylethanolamine N-methyltransferase (18:1(9z)/18:2(9z,12z)) (pmemt1819z1829z12z)
   S-Adenosyl-L-methionine + 1-Phosphatidyl-N-methylethanolamine (18:1(9Z)/18:2(9Z,12Z)) → S-Adenosyl-L-homocysteine + H+ + Phosphatidyl-N-dimethylethanolamine (18:1(9Z)/18:2(9Z,12Z))  (cytoplasm)

51. phosphatidyl-N-dimethylethanolamine N-methyltransferase (18:1(9z)/18:2(9z,12z)) (pdemt1819z1829z12z)
   S-Adenosyl-L-methionine + Phosphatidyl-N-dimethylethanolamine (18:1(9Z)/18:2(9Z,12Z)) → S-Adenosyl-L-homocysteine + H+ + Phosphatidylcholine (18:1(9Z)/18:2(9Z,12Z))  (cytoplasm)

52. phosphatidyl-N-methylethanolamine N-methyltransferase (18:1(9z)/18:3(5z,12z,15z)) (pmemt1819z1835z9z12z)
   S-Adenosyl-L-methionine + 1-Phosphatidyl-N-methylethanolamine (18:1(9Z)/18:3(5Z,9Z,12Z)) → S-Adenosyl-L-homocysteine + H+ + Phosphatidyl-N-dimethylethanolamine (18:1(9Z)/18:3(5Z,9Z,12Z))  (cytoplasm)

53. phosphatidyl-N-methylethanolamine N-methyltransferase (18:1(9z)/18:4(5z,9z,12z,15z)) (pmemt1819z1845z9z12z15z)
   S-Adenosyl-L-methionine + 1-Phosphatidyl-N-methylethanolamine (18:1(9Z)/18:4(5Z,9Z,12Z,15Z)) → S-Adenosyl-L-homocysteine + H+ + Phosphatidyl-N-dimethylethanolamine (18:1(9Z)/18:4(5Z,9Z,12Z,15Z))  (cytoplasm)

54. phosphatidyl-N-dimethylethanolamine N-methyltransferase (18:1(9z)/18:4(5z,9z,12z,15z)) (pdemt1819z1845z9z12z15z)
   S-Adenosyl-L-methionine + Phosphatidyl-N-dimethylethanolamine (18:1(9Z)/18:4(5Z,9Z,12Z,15Z)) → S-Adenosyl-L-homocysteine + H+ + Phosphatidylcholine (18:1(9Z)/18:4(5Z,9Z,12Z,15Z))  (cytoplasm)

55. phosphatidyl-N-methylethanolamine N-methyltransferase (18:2(9z,12z)/18:3(5z,12z,15z)) (pmemt1829z12z1835z9z12z)
   S-Adenosyl-L-methionine + 1-Phosphatidyl-N-methylethanolamine (18:2(9Z,12Z)/18:3(5Z,9Z,12Z)) → S-Adenosyl-L-homocysteine + H+ + Phosphatidyl-N-dimethylethanolamine (18:2(9Z,12Z)/18:3(5Z,9Z,12Z))  (cytoplasm)

56. phosphatidyl-N-dimethylethanolamine N-methyltransferase (18:2(9z,12z)/18:3(5z,12z,15z)) (pdemt1829z12z1835z9z12z)
   S-Adenosyl-L-methionine + Phosphatidyl-N-dimethylethanolamine (18:2(9Z,12Z)/18:3(5Z,9Z,12Z)) → S-Adenosyl-L-homocysteine + H+ + Phosphatidylcholine (18:2(9Z,12Z)/18:3(5Z,9Z,12Z))  (cytoplasm)

Genes: GFH11347.1, GFH10657.1, GFH14789.1, GFH31164.1, GFH14871.1, GFH25205.1